vitamin E biosynthesis (tocopherols) in Stanieria cyanosphaera
Subsystem of Stanieria-Cyanosphaera (paromita98/RECONSTRUCTION-OF-GENOME-SCALE-METABOLIC-MODEL), a genome-scale metabolic model of Stanieria cyanosphaera. It holds 4 reactions.

1. Phenylpyruvate:oxygen oxidoreductase (hydroxylating,decarboxylating), EC 1.13.11.27
   O2 + Phenylpyruvate => CO2 + 2-Hydroxyphenylacetate  (cytosol)

2. 4-Hydroxyphenylpyruvate:oxygen oxidoreductase (hydroxylating,decarboxylating), EC 1.13.11.27
   O2 + p-hydroxyphenylpyruvate => CO2 + Homogentisate  (cytosol)

3. S-adenosyl-L-methionine:gamma-tocopherol 5-O-methyltransferase, EC 2.1.1.95
   S-Adenosyl-L-methionine + gamma-Tocopherol => H+ + S-Adenosyl-homocysteine + Vitamin E  (cytosol)

4. S-adenosyl-L-methionine:delta-tocopherol 5-O-methyltransferase, EC 2.1.1.95
   S-Adenosyl-L-methionine + delta-Tocopherol => H+ + S-Adenosyl-homocysteine + beta-Tocopherol  (cytosol)